Stilbene, coumarine and lignin biosynthesis in Arabidopsis thaliana
Subsystem of manualGapfilling (sysbiolux/ISB705MetabolicNetworkModeling), a genome-scale metabolic model of Arabidopsis thaliana. It holds 18 reactions and 157 genes.

- 3,4-Dihydroxy-trans-cinnamate + ATP_c + CoA_c => AMP_c + Caffeoyl-CoA + Pyrophosphate_c in the unknownCompartment3. 4-coumarate--CoA ligase 1 / 4-coumaroyl-CoA synthase 1 (4CL1), encoded by AT1G20480 or 4CL1 [AT1G51680] or ACOS5 [AT1G62940] or 4CL3 [AT1G65060] or 4CL5 [AT3G21230] or 4CL2 [AT3G21240] or AT4G05160. GENE_LIST: AT1G20480 AT1G51680 AT1G62940 AT1G65060 AT3G21230 AT3G21240 AT4G05160
Gene Name:
Enzyme Name: 4-coumarate--CoA ligase 1 / 4-coumaroyl-CoA synthase 1 (4CL1)
EC: 6.2.1.12
- Caffeoyl-CoA + S-Adenosyl-L-methionine => Feruloyl-CoA + S-Adenosyl-L-homocysteine in the unknownCompartment3. caffeoyl-CoA 3-O-methyltransferase, putative, encoded by AT1G24735 or CCoAOMT1 [AT4G34050]. GENE_LIST: AT1G24735 AT4G34050
Gene Name:
Enzyme Name: caffeoyl-CoA 3-O-methyltransferase, putative
EC: 2.1.1.104
- ATP_c + CoA_c + Ferulate => AMP_c + Feruloyl-CoA + Pyrophosphate_c in the unknownCompartment3. 4-coumarate--CoA ligase 1 / 4-coumaroyl-CoA synthase 1 (4CL1), encoded by AT1G20480 or 4CL1 [AT1G51680] or ACOS5 [AT1G62940] or 4CL3 [AT1G65060] or 4CL5 [AT3G21230] or 4CL2 [AT3G21240] or AT4G05160. GENE_LIST: AT1G20480 AT1G51680 AT1G62940 AT1G65060 AT3G21230 AT3G21240 AT4G05160
Gene Name:
Enzyme Name: 4-coumarate--CoA ligase 1 / 4-coumaroyl-CoA synthase 1 (4CL1)
EC: 6.2.1.12
- ATP_c + CoA_c + Sinapate => AMP_c + Pyrophosphate_c + Sinapoyl-CoA in the unknownCompartment3. 4-coumarate--CoA ligase 1 / 4-coumaroyl-CoA synthase 1 (4CL1), encoded by AT1G20480 or 4CL1 [AT1G51680] or ACOS5 [AT1G62940] or 4CL3 [AT1G65060] or 4CL5 [AT3G21230] or 4CL2 [AT3G21240] or AT4G05160. GENE_LIST: AT1G20480 AT1G51680 AT1G62940 AT1G65060 AT3G21230 AT3G21240 AT4G05160
Gene Name:
Enzyme Name: 4-coumarate--CoA ligase 1 / 4-coumaroyl-CoA synthase 1 (4CL1)
EC: 6.2.1.12
- ATP_c + CoA_c + trans-Cinnamate => AMP_c + Cinnamoyl-CoA + Pyrophosphate_c in the unknownCompartment3. 4-coumarate--CoA ligase 1 / 4-coumaroyl-CoA synthase 1 (4CL1), encoded by AT1G20480 or 4CL1 [AT1G51680] or ACOS5 [AT1G62940] or 4CL3 [AT1G65060] or 4CL5 [AT3G21230] or 4CL2 [AT3G21240] or AT4G05160. GENE_LIST: AT1G20480 AT1G51680 AT1G62940 AT1G65060 AT3G21230 AT3G21240 AT4G05160
Gene Name:
Enzyme Name: 4-coumarate--CoA ligase 1 / 4-coumaroyl-CoA synthase 1 (4CL1)
EC: 6.2.1.12
- Coniferyl alcohol_c + NADP+ <=> Coniferyl aldehyde + H+_c + NADPH in the unknownCompartment3. cinnamyl-alcohol dehydrogenase (CAD), no gene assigned. GENE_LIST:
Gene Name:
Enzyme Name: cinnamyl-alcohol dehydrogenase (CAD)
EC: 1.1.1.194
- H+_c + NADPH + Oxygen_c + trans-Cinnamate => 4-Coumarate + H2O_c + NADP+ in the unknownCompartment3. trans-cinnamate 4-monooxygenase / cinnamic acid 4-hydroxylase (C4H) (CA4H) / cytochrome P450 73 (CYP73) (CYP73A5), encoded by C4H [AT2G30490]. GENE_LIST: AT2G30490
Gene Name:
Enzyme Name: trans-cinnamate 4-monooxygenase / cinnamic acid 4-hydroxylase (C4H) (CA4H) / cytochrome P450 73 (CYP73) (CYP73A5)
EC: 1.14.13.11
- 4-Coumarate + ATP_c + CoA_c => AMP_c + Pyrophosphate_c + p-Coumaroyl-CoA in the unknownCompartment3. 4-coumarate--CoA ligase 1 / 4-coumaroyl-CoA synthase 1 (4CL1), encoded by AT1G20480 or 4CL1 [AT1G51680] or ACOS5 [AT1G62940] or 4CL3 [AT1G65060] or 4CL5 [AT3G21230] or 4CL2 [AT3G21240] or AT4G05160. GENE_LIST: AT1G20480 AT1G51680 AT1G62940 AT1G65060 AT3G21230 AT3G21240 AT4G05160
Gene Name:
Enzyme Name: 4-coumarate--CoA ligase 1 / 4-coumaroyl-CoA synthase 1 (4CL1)
EC: 6.2.1.12
- 4-Coumarate => 4-Hydroxystyrene + CO2_c in the unknownCompartment3. 2,3-biphosphoglycerate-independent phosphoglycerate mutase family protein / phosphoglyceromutase family protein, encoded by AT4G09520. GENE_LIST: AT4G09520
Gene Name:
Enzyme Name: 2,3-biphosphoglycerate-independent phosphoglycerate mutase family protein / phosphoglyceromutase family protein
EC: 4.1.1.-
- 3,4-Dihydroxy-trans-cinnamate <=> 3,4-Dihydroxystyrene + CO2_c in the unknownCompartment3. 2,3-biphosphoglycerate-independent phosphoglycerate mutase family protein / phosphoglyceromutase family protein, encoded by AT4G09520. GENE_LIST: AT4G09520
Gene Name:
Enzyme Name: 2,3-biphosphoglycerate-independent phosphoglycerate mutase family protein / phosphoglyceromutase family protein
EC: 4.1.1.-
- H2O_c + cis-beta-D-Glucosyl-2-hydroxycinnamate => D-Glucose + cis-2-Hydroxycinnamate in the unknownCompartment3. glycosyl hydrolase family 3 protein, encoded by BXL2 [AT1G02640] or BGLU40 [AT1G26560] or BGLU15 [AT2G44450] or BGLU17 [AT2G44480] or BGLU44 [AT3G18080] or AT3G47000 or AT3G47050 or BGLU12 [AT5G42260] or BGLU13 [AT5G44640]. GENE_LIST: AT1G02640 AT1G26560 AT2G44450 AT2G44480 AT3G18080 AT3G47000 AT3G47050 AT5G42260 AT5G44640
Gene Name:
Enzyme Name: glycosyl hydrolase family 3 protein
EC: 3.2.1.21
- Coniferyl alcohol_c => Lignin in the unknownCompartment3. peroxidase, putative, encoded by RCI3 [AT1G05260] or PER4 [AT1G14540] or AT1G14550 or AT1G24110 or AT1G30870 or AT1G34510 or AT1G44970 or AT1G49570 or AT1G68850 or AT1G71695 or AT2G18140 or AT2G18150 or AT2G18980 or AT2G22420 or AT2G24800 or AT2G34060 or AT2G37130 or AT2G38380 or AT2G38390 or AT2G39040 or AT2G41480 or AT2G43480 or AT3G01190 or AT3G03670 or AT3G17070 or AT3G21770 or AT3G28200 or PRXCA [AT3G49110] or PRXCB [AT3G49120] or AT3G49960 or Prx37 [AT4G08770] or AT4G08780 or AT4G11290 or AT4G16270 or AT4G17690 or PRXR1 [AT4G21960] or AT4G26010 or AT4G30170 or AT4G31760 or AT4G33420 or AT4G36430 or AT4G37520 or AT4G37530 or PRX52 [AT5G05340] or PA2 [AT5G06720] or AT5G06730 or AT5G14130 or AT5G15180 or AT5G17820 or AT5G19880 or AT5G19890 or RHS18 [AT5G22410] or AT5G24070 or AT5G40150 or PER64 [AT5G42180] or AT5G47000 or AT5G51890 or AT5G58390 or AT5G58400 or AT5G64100 or AT5G64110 or AT5G64120 or AT5G66390 or RHS19 [AT5G67400]. GENE_LIST: AT1G05260 AT1G14540 AT1G14550 AT1G24110 AT1G30870 AT1G34510 AT1G44970 AT1G49570 AT1G68850 AT1G71695 AT2G18140 AT2G18150 AT2G18980 AT2G22420 AT2G24800 AT2G34060 AT2G37130 AT2G38380 AT2G38390 AT2G39040 AT2G41480 AT2G43480 AT3G01190 AT3G03670 AT3G17070 AT3G21770 AT3G28200 AT3G49110 AT3G49120 AT3G49960 AT4G08770 AT4G08780 AT4G11290 AT4G16270 AT4G17690 AT4G21960 AT4G26010 AT4G30170 AT4G31760 AT4G33420 AT4G36430 AT4G37520 AT4G37530 AT5G05340 AT5G06720 AT5G06730 AT5G14130 AT5G15180 AT5G17820 AT5G19880 AT5G19890 AT5G22410 AT5G24070 AT5G40150 AT5G42180 AT5G47000 AT5G51890 AT5G58390 AT5G58400
- NADPH + Sinapoyl aldehyde => NADP+ + Sinapyl alcohol_c in the unknownCompartment3. cinnamyl-alcohol dehydrogenase (CAD), encoded by ATCAD4 [AT3G19450] or CAD5 [AT4G34230]. GENE_LIST: AT3G19450 AT4G34230
Gene Name:
Enzyme Name: cinnamyl-alcohol dehydrogenase (CAD)
EC: 1.1.1.195
- Sinapyl alcohol_c => Lignin in the unknownCompartment3. peroxidase, putative, encoded by RCI3 [AT1G05260] or PER4 [AT1G14540] or AT1G14550 or AT1G24110 or AT1G30870 or AT1G34510 or AT1G44970 or AT1G49570 or AT1G68850 or AT1G71695 or AT2G18140 or AT2G18150 or AT2G18980 or AT2G22420 or AT2G24800 or AT2G34060 or AT2G37130 or AT2G38380 or AT2G38390 or AT2G39040 or AT2G41480 or AT2G43480 or AT3G01190 or AT3G03670 or AT3G17070 or AT3G21770 or AT3G28200 or PRXCA [AT3G49110] or PRXCB [AT3G49120] or AT3G49960 or Prx37 [AT4G08770] or AT4G08780 or AT4G11290 or AT4G16270 or AT4G17690 or PRXR1 [AT4G21960] or AT4G26010 or AT4G30170 or AT4G31760 or AT4G33420 or AT4G36430 or AT4G37520 or AT4G37530 or PRX52 [AT5G05340] or PA2 [AT5G06720] or AT5G06730 or AT5G14130 or AT5G15180 or AT5G17820 or AT5G19880 or AT5G19890 or RHS18 [AT5G22410] or AT5G24070 or AT5G40150 or PER64 [AT5G42180] or AT5G47000 or AT5G51890 or AT5G58390 or AT5G58400 or AT5G64100 or AT5G64110 or AT5G64120 or AT5G66390 or RHS19 [AT5G67400]. GENE_LIST: AT1G05260 AT1G14540 AT1G14550 AT1G24110 AT1G30870 AT1G34510 AT1G44970 AT1G49570 AT1G68850 AT1G71695 AT2G18140 AT2G18150 AT2G18980 AT2G22420 AT2G24800 AT2G34060 AT2G37130 AT2G38380 AT2G38390 AT2G39040 AT2G41480 AT2G43480 AT3G01190 AT3G03670 AT3G17070 AT3G21770 AT3G28200 AT3G49110 AT3G49120 AT3G49960 AT4G08770 AT4G08780 AT4G11290 AT4G16270 AT4G17690 AT4G21960 AT4G26010 AT4G30170 AT4G31760 AT4G33420 AT4G36430 AT4G37520 AT4G37530 AT5G05340 AT5G06720 AT5G06730 AT5G14130 AT5G15180 AT5G17820 AT5G19880 AT5G19890 AT5G22410 AT5G24070 AT5G40150 AT5G42180 AT5G47000 AT5G51890 AT5G58390 AT5G58400
- 4-Coumaryl alcohol_c + NADP+ <=> 4-Hydroxycinnamyl aldehyde + NADPH in the unknownCompartment3. cinnamyl-alcohol dehydrogenase, putative, encoded by ATCAD4 [AT3G19450] or CAD5 [AT4G34230]. GENE_LIST: AT3G19450 AT4G34230
Gene Name: F28A23.10
Enzyme Name: cinnamyl-alcohol dehydrogenase, putative
EC: 1.1.1.195
- 4-Coumaryl alcohol_c => Lignin in the unknownCompartment3. peroxidase, putative, encoded by RCI3 [AT1G05260] or PER4 [AT1G14540] or AT1G14550 or AT1G24110 or AT1G30870 or AT1G34510 or AT1G44970 or AT1G49570 or AT1G68850 or AT1G71695 or AT2G18140 or AT2G18150 or AT2G18980 or AT2G22420 or AT2G24800 or AT2G34060 or AT2G37130 or AT2G38380 or AT2G38390 or AT2G39040 or AT2G41480 or AT2G43480 or AT3G01190 or AT3G03670 or AT3G17070 or AT3G21770 or AT3G28200 or PRXCA [AT3G49110] or PRXCB [AT3G49120] or AT3G49960 or Prx37 [AT4G08770] or AT4G08780 or AT4G11290 or AT4G16270 or AT4G17690 or PRXR1 [AT4G21960] or AT4G26010 or AT4G30170 or AT4G31760 or AT4G33420 or AT4G36430 or AT4G37520 or AT4G37530 or PRX52 [AT5G05340] or PA2 [AT5G06720] or AT5G06730 or AT5G14130 or AT5G15180 or AT5G17820 or AT5G19880 or AT5G19890 or RHS18 [AT5G22410] or AT5G24070 or AT5G40150 or PER64 [AT5G42180] or AT5G47000 or AT5G51890 or AT5G58390 or AT5G58400 or AT5G64100 or AT5G64110 or AT5G64120 or AT5G66390 or RHS19 [AT5G67400]. GENE_LIST: AT1G05260 AT1G14540 AT1G14550 AT1G24110 AT1G30870 AT1G34510 AT1G44970 AT1G49570 AT1G68850 AT1G71695 AT2G18140 AT2G18150 AT2G18980 AT2G22420 AT2G24800 AT2G34060 AT2G37130 AT2G38380 AT2G38390 AT2G39040 AT2G41480 AT2G43480 AT3G01190 AT3G03670 AT3G17070 AT3G21770 AT3G28200 AT3G49110 AT3G49120 AT3G49960 AT4G08770 AT4G08780 AT4G11290 AT4G16270 AT4G17690 AT4G21960 AT4G26010 AT4G30170 AT4G31760 AT4G33420 AT4G36430 AT4G37520 AT4G37530 AT5G05340 AT5G06720 AT5G06730 AT5G14130 AT5G15180 AT5G17820 AT5G19880 AT5G19890 AT5G22410 AT5G24070 AT5G40150 AT5G42180 AT5G47000 AT5G51890 AT5G58390 AT5G58400
- 3,4',5-Trihydroxystilbene => 3,3',4'5-Tetrahydroxystilbene in the unknownCompartment3. cytochrome P450, putative, encoded by CYP78A8 [AT1G01190] or CYP86A4 [AT1G01600] or CYP77B1 [AT1G11600] or CYP71A18 [AT1G11610] or CYP71B28 [AT1G13090] or CYP71B29 [AT1G13100] or CYP78A5 [AT1G13710] or CYP71A12 [AT2G30750] or CYP71A13 [AT2G30770] or LYC [AT3G10230] or CYP90D1 [AT3G13730] or CYP71B16 [AT3G26150] or CYP71B17 [AT3G26160] or CYP71B19 [AT3G26170] or CYP71B21 [AT3G26190] or CYP71B22 [AT3G26200] or CYP71B23 [AT3G26210] or CYP71B3 [AT3G26220] or CYP71B24 [AT3G26230] or CYP71B25 [AT3G26270] or CYP71B4 [AT3G26280] or CYP71B26 [AT3G26290] or CYP71B34 [AT3G26300] or CYP71B35 [AT3G26310] or CYP71B36 [AT3G26320] or PAD3 [AT3G26830] or BR6OX2 [AT3G30180] or CYP71B38 [AT3G44250] or BT2 [AT3G48360] or CYP76G1 [AT3G52970] or CYP71B5 [AT3G53280] or CYP71B30P [AT3G53290] or CYP71B31 [AT3G53300] or CYP94D2 [AT3G56630] or DES-1-LIKE [AT4G04930] or CYP71A19 [AT4G13290] or CYP71A20 [AT4G13310] or CYP705A2 [AT4G15350] or CYP705A3 [AT4G15360] or CYP82C4 [AT4G31940] or FAH1 [AT4G36220] or ROT3 [AT4G36380] or CYP81H1 [AT4G37310] or CYP81D5 [AT4G37320] or CYP81D4 [AT4G37330] or CYP81D3 [AT4G37340] or CYP81D2 [AT4G37360] or CYP81D8 [AT4G37370] or CYP81F3 [AT4G37400] or CYP81F4 [AT4G37410] or CYP91A2 [AT4G37430] or CYP84A4 [AT5G04330] or CYP77A9 [AT5G04630] or CYP77A4 [AT5G04660] or CPD [AT5G05690] or CYP78A7 [AT5G09970] or CYP86B1 [AT5G23190] or CYP71A15 [AT5G24950] or CYP71A14 [AT5G24960] or CYP71B11 [AT5G25120] or CYP71B12 [AT5G25130] or CYP71B13 [AT5G25140] or CYP71B14 [AT5G25180] or CYP81D1 [AT5G36220] or BR6OX1 [AT5G38970] or CYP71A16 [AT5G42590] or CYP96A4 [AT5G52320] or LUT2 [AT5G57030] or CYP81F2 [AT5G57220] or CYP71B10 [AT5G57260] or CYP86A1 [AT5G58860]. GENE_LIST: AT1G01190 AT1G01600 AT1G11600 AT1G11610 AT1G13090 AT1G13100 AT1G13710 AT2G30750 AT2G30770 AT3G10230 AT3G13730 AT3G26150 AT3G26160 AT3G26170 AT3G26190 AT3G26200 AT3G26210 AT3G26220 AT3G26230 AT3G26270 AT3G26280 AT3G26290 AT3G26300 AT3G26310 AT3G26320 AT3G26830 AT3G30180 AT3G44250 AT3G48360 AT3G52970 AT3G53280 AT3G53290 AT3G53300 AT3G56630 AT4G04930 AT4G13290 AT4G13310 AT4G15350 AT4G15360 AT4G31940 AT4G36220 AT4G36380 AT4G37310 AT4G37320 AT4G37330 AT4G37340 AT4G37360 AT4G37370 AT4G37400 AT4G37410 AT4G37430 AT5G04330 AT5G04630 AT5G04660 AT5G05690 AT5G09970 AT5G23190 AT5G24950 AT5G24960
- trans-beta-D-Glucosyl-2-hydroxycinnamate => cis-beta-D-Glucosyl-2-hydroxycinnamate in the unknownCompartment3. glutathione S-transferase zeta 1 (GSTZ1) (GST18), no gene assigned. GENE_LIST:
Gene Name:
Enzyme Name: glutathione S-transferase zeta 1 (GSTZ1) (GST18)
EC: 5.2.1.-

Genes: AT1G20480, 4CL1, ACOS5, 4CL3, 4CL5, 4CL2, AT4G05160, AT1G24735, CCoAOMT1, C4H, RCI3, PER4, AT1G14550, AT1G24110, AT1G30870, AT1G34510, AT1G44970, AT1G49570, AT1G68850, AT1G71695, AT2G18140, AT2G18150, AT2G18980, AT2G22420, AT2G24800, AT2G34060, AT2G37130, AT2G38380, AT2G38390, AT2G39040, AT2G41480, AT2G43480, AT3G01190, AT3G03670, AT3G17070, AT3G21770, AT3G28200, PRXCA, PRXCB, AT3G49960, Prx37, AT4G08780, AT4G11290, AT4G16270, AT4G17690, PRXR1, AT4G26010, AT4G30170, AT4G31760, AT4G33420, AT4G36430, AT4G37520, AT4G37530, PRX52, PA2, AT5G06730, AT5G14130, AT5G15180, AT5G17820, AT5G19880, AT5G19890, RHS18, AT5G24070, AT5G40150, PER64, AT5G47000, AT5G51890, AT5G58390, AT5G58400, AT5G64100, AT5G64110, AT5G64120, AT5G66390, RHS19, AT4G09520, ATCAD4, CAD5, CYP78A8, CYP86A4, CYP77B1, CYP71A18, CYP71B28, CYP71B29, CYP78A5, CYP71A12, CYP71A13, LYC, CYP90D1, CYP71B16, CYP71B17, CYP71B19, CYP71B21, CYP71B22, CYP71B23, CYP71B3, CYP71B24, CYP71B25, CYP71B4, CYP71B26, CYP71B34, CYP71B35, CYP71B36, PAD3, BR6OX2, CYP71B38, BT2, CYP76G1, CYP71B5, CYP71B30P, CYP71B31, CYP94D2, DES-1-LIKE, CYP71A19, CYP71A20, CYP705A2, CYP705A3, CYP82C4, FAH1, ROT3, CYP81H1, CYP81D5, CYP81D4, CYP81D3, CYP81D2, CYP81D8, CYP81F3, CYP81F4, CYP91A2, CYP84A4, CYP77A9, CYP77A4, CPD, CYP78A7, CYP86B1, CYP71A15, CYP71A14, CYP71B11, CYP71B12, CYP71B13, CYP71B14, CYP81D1, BR6OX1, CYP71A16, CYP96A4, LUT2, CYP81F2, CYP71B10, CYP86A1, BXL2, BGLU40, BGLU15, BGLU17, BGLU44, AT3G47000, AT3G47050, BGLU12, BGLU13